AGORA2 Bacillus cereus BAG2X1 1: Reactions with no subsystem
Organism: Bacillus cereus BAG2X1 1
20 reactions and 65 genes.

- ADP [cytosol] + 4 proton [extracellular space] + hydrogenphosphate [cytosol] -> ATP [cytosol] + Water [cytosol] + 3 proton [cytosol]. ATP synthase (four protons for one ATP) (EC 3.6.3.14), encoded by ICU_RS00975 and (ICU_RS19245 or ICU_RS09730 or ICU_RS03355 or ICU_RS00945) and unknown gene and ICU_RS00970 and (ICU_RS00985 or WP_000847215.1) and unknown genes and ICU_RS00965 and ICU_RS00980. MetaNetX MNXR81785.
- 2 proton [cytosol] + 0.5 O2 [cytosol] + Ubiquinol-8 [cytosol] -> Water [cytosol] + 2 proton [extracellular space] + Ubiquinone-8 [cytosol]. cytochrome oxidase bd (ubiquinol-8: 2 protons) (EC 1.10.3.14), encoded by 1053179.3.275_19.peg or 1053179.3.276_17.peg or 1053179.3.3050_19.peg or 1053179.3.3051_17.peg or 1053179.3.625_19.peg or 1053179.3.626_17.peg. MetaNetX MNXR55178.
- 4 proton [cytosol] + Menaquinol 7 [cytosol] + 0.5 O2 [cytosol] -> Water [cytosol] + 4 proton [extracellular space] + Menaquinone 7 [cytosol]. menaquinol oxidase (7:2 protons) (EC 1.10.3.12), encoded by ICU_RS20495 and ICU_RS20490 and ICU_RS20485 and ICU_RS20480. MetaNetX MNXR94323.
- 2 Ferricytochrome c [cytosol] + proton [cytosol] + Menaquinol 7 [cytosol] <-> 2 Ferrocytochrome C [cytosol] + 3 proton [extracellular space] + Menaquinone 7 [cytosol]. Cytochrome-c reductase (menaquinol 7: 3 protons) (EC 1.10.2.2), encoded by ICU_RS16625 and ICU_RS16630 and ICU_RS16635. MetaNetX MNXR94321.
- 2 Ferrocytochrome C + 2 proton + 0.5 O2 -> 2 Ferricytochrome c + Water in the cytosol. cytochrome-c oxidase (2 protons) (EC 1.9.3.1), encoded by ICU_RS07310 or ICU_RS07325 or ICU_RS07315 or ICU_RS07320. MetaNetX MNXR68605.
- 2 Ferrocytochrome C [cytosol] + 6 proton [cytosol] + 0.5 O2 [cytosol] -> 2 Ferricytochrome c [cytosol] + Water [cytosol] + 4 proton [extracellular space]. cytochrome-c oxidase (H+/e- = 2) (EC 1.9.3.1), encoded by ICU_RS07325 and ICU_RS07310 and ICU_RS07320 and ICU_RS07315. MetaNetX MNXR80471.
- 2 Fe2+ + proton + Nicotinamide adenine dinucleotide <-> 2 Fe3+ + Nicotinamide adenine dinucleotide - reduced in the cytosol. Fe2 NAD oxidoreductase, encoded by ICU_RS14655 or ICU_RS02100. MetaNetX MNXR7459.
- 0.0079397 10-Formyltetrahydrofolate + 0.0079397 2-Demethylmenaquinone 8 + 0.0079397 5-Methyltetrahydrofolate + 0.0079397 acyl carrier protein + 0.0018061 Peptidoglycan polymer (n subunits) + 0.0079397 Adenosylcobalamin + 0.0018061 Anteisoheptadecanoyllipoteichoic acid (n=24), linked, unsubstituted + 0.0018061 Anteisoheptadecanoyllipoteichoic acid (n=24), linked, N-acetyl-D-glucosamine + 0.0018061 Anteisoheptadecanoyllipoteichoic acid (n=24), linked, D-alanine substituted + 0.0018061 Anteisoheptadecanoyllipoteichoic acid (n=24), linked, glucose substituted + 0.26756 L-alanine + 0.0079397 S-Adenosyl-L-methionine + 0.1934 L-arginine + 0.14833 L-asparagine + 0.14833 L-aspartate + 41.2914 ATP + 0.0079397 calcium(2+) + 0.0079397 Chloride + 0.0085871 cardiolipin (tetraoctadecanoyl, n-C18:0) + 0.0085871 cardiolipin (14-methyl-hexadecanoyl, anteiso-C17) + 0.0085871 cardiolipin (15-methyl-hexadecanoyl, iso-C17) + 0.0079397 Coenzyme A + 0.0079397 Co2+ + 0.026124 CTP + 0.0079397 Cu2+ + 0.056954 L-cysteine + 0.017121 dATP + 0.0097564 dCTP + 0.0097564 dGTP + DNA replication + 0.017121 dTTP + 0.0079397 Flavin adenine dinucleotide oxidized + 0.0079397 Fe2+ + 0.0079397 Fe3+ + 0.261 L-glutamine + 0.261 L-glutamate + 0.40933 Glycine + 0.0018061 glycerol teichoic acid (n=45), linked, unsubstituted + 0.0018061 glycerol teichoic acid (n=45), linked, D-ala substituted + 0.0018061 glycerol teichoic acid (n=45), linked, glucose substituted + 0.0079397 Reduced glutathione + 0.042403 GTP + 41.257 proton + 0.081948 L-histidine + 0.0018061 Isoheptadecanoyllipoteichoic acid (n=24), linked, unsubstituted + 0.0018061 Isoheptadecanoyllipoteichoic acid (n=24), linked, N-acetyl-D-glucosamine + 0.0018061 Isoheptadecanoyllipoteichoic acid (n=24), linked, D-alanine substituted + 0.0018061 Isoheptadecanoyllipoteichoic acid (n=24), linked, glucose substituted + 0.27043 L-isoleucine + 0.0079397 potassium + 0.34746 L-leucine + 0.3237 L-lysine + 0.1135 L-methionine + 0.0079397 magnesium + 0.0079397 Mn2+ + 0.0079397 Menaquinone 8 + 0.0079397 Nicotinamide adenine dinucleotide + 0.0079397 Nicotinamide adenine dinucleotide phosphate + 0.0085871 phosphatidylethanolamine (dioctadecanoyl, n-C18:0) + 0.0085871 Phosphatidylethanolamine (14-methyl-hexadecanoyl, anteiso-C17) + 0.0085871 Phosphatidylethanolamine (15-methyl-hexadecanoyl, iso-C17) + 0.0085871 Phosphatidylglycerol (dioctadecanoyl, n-C18:0) + 0.0085871 Phosphatidylglycerol (14-methyl-hexadecanoyl, anteiso-C17) + 0.0085871 Phosphatidylglycerol (15-methyl-hexadecanoyl, iso-C17) + 0.17619 L-phenylalanine + 0.0079397 Protoheme + 0.16103 L-proline + Protein biosynthesis + 0.0079397 Putrescine + 0.0079397 Pyridoxal 5-phosphate + 0.0079397 Ubiquinone-8 + 0.0079397 Riboflavin + RNA transcription + 0.21675 L-serine + 0.0079397 Siroheme + 0.0079397 sulfate + 0.0079397 Spermidine + 0.0018061 Stearoyllipoteichoic acid (n=24), linked, unsubstituted + 0.0018061 Stearoyllipoteichoic acid (n=24), linked, N-acetyl-D-glucosamine + 0.0018061 Stearoyllipoteichoic acid (n=24), linked, D-alanine substituted + 0.0018061 Stearoyllipoteichoic acid (n=24), linked, glucose substituted + 0.0018061 minor teichoic acid (acetylgalactosamine glucose phosphate, n=30) + 0.001806 teichuronic acid (GlcA + GalNac, 45 repeating unit) + 0.0079397 5,6,7,8-Tetrahydrofolate + 0.0079397 Thiamine diphosphate + 0.18684 L-threonine + 0.054496 L-tryptophan + 0.11104 L-tyrosine + 0.0018061 Undecaprenyl diphosphate + 0.001806 UDP-D-glucuronate + 0.028225 UTP + 0.30772 L-valine + 0.0079397 Zinc -> 0.0072242 Peptidoglycan polymer (n-1 subunits) + 41.257 ADP + 0.0079397 apoprotein + Produced biomass + 0.0079397 Cobinamide + 0.0079397 5,6-Dimethylbenzimidazole + 45.354 Water + 41.2491 hydrogenphosphate + 0.1849 Diphosphate in the cytosol. bio1, no gene assigned.
- proton + Nicotinamide adenine dinucleotide - reduced + Riboflavin -> Nicotinamide adenine dinucleotide + Reduced riboflavin in the cytosol. flavin reductase (NAD) (EC 1.5.1.36, 1.5.1.41), encoded by ICU_RS06125. MetaNetX MNXR82867.
- Reduced ferredoxin + Nicotinamide adenine dinucleotide phosphate -> Oxidized ferredoxin + proton + Nicotinamide adenine dinucleotide phosphate - reduced in the cytosol. frdo (EC 1.18.1.2), encoded by WP_001078290.1 or WP_000138492.1.
- Hydrogen [cytosol] + 2 proton [cytosol] + Ubiquinone-8 [cytosol] -> 2 proton [extracellular space] + Ubiquinol-8 [cytosol]. hydrogenase (ubiquinone-8: 2 protons) (EC 1.12.99.6), encoded by unknown genes and (ICU_RS15095 or WP_000381990.1 or ICU_RS03195 or WP_001286169.1 or WP_000448896.1 or ICU_RS01410) and unknown genes. MetaNetX MNXR69266.
- proton + Nicotinamide adenine dinucleotide - reduced + Ubiquinone-8 -> Nicotinamide adenine dinucleotide + Ubiquinol-8 in the cytosol. NADH dehydrogenase (ubiquinone-8 ) (EC 1.6.5.3), encoded by ICU_RS02575 or WP_000682072.1 or ICU_RS02635 or WP_000950451.1 or WP_000856623.1 or WP_000215892.1 or ICU_RS02020 or WP_001110253.1 or ICU_RS17985. MetaNetX MNXR83430.
- 4.5 proton [cytosol] + Nicotinamide adenine dinucleotide - reduced [cytosol] + Ubiquinone-8 [cytosol] -> 3.5 proton [extracellular space] + Nicotinamide adenine dinucleotide [cytosol] + Ubiquinol-8 [cytosol]. NADH dehydrogenase (ubiquinone-8 & 3.5 protons) (EC 1.6.5.3), encoded by WP_001175552.1 or (ICU_RS01025 and ICU_RS01010 and unknown gene and ICU_RS01005 and ICU_RS01045 and ICU_RS01035 and unknown genes and ICU_RS01040 and ICU_RS01065 and ICU_RS01050 and ICU_RS01060 and ICU_RS01055 and ICU_RS01030). MetaNetX MNXR83431.
- 2-Demethylmenaquinone 8 [cytosol] + 3.8 proton [cytosol] + Nicotinamide adenine dinucleotide - reduced [cytosol] -> 2-Demethylmenaquinol 8 [cytosol] + 2.8 proton [extracellular space] + Nicotinamide adenine dinucleotide [cytosol]. NADH dehydrogenase (demethylmenaquinone-8 & 2.8 protons) (EC 1.6.5.3), encoded by WP_001175552.1. MetaNetX MNXR69517.
- 2-Demethylmenaquinone 8 + proton + Nicotinamide adenine dinucleotide - reduced -> 2-Demethylmenaquinol 8 + Nicotinamide adenine dinucleotide in the cytosol. NADH dehydrogenase (demethylmenaquinone-8 & 0 protons) (EC 1.6.5.3), encoded by ICU_RS02575 or WP_000682072.1 or ICU_RS02635 or WP_000950451.1 or ICU_RS02020 or WP_000215892.1 or WP_000856623.1 or WP_001110253.1 or ICU_RS17985. MetaNetX MNXR26765.
- Glycerol 3-phosphate + Chinone <-> Dihydroxyacetone phosphate + Hydroquinone in the cytosol. sn-glycerol 3-phosphate:quinone oxidoreductase, encoded by WP_000672794.1 or WP_000161757.1.
- 4 proton [cytosol] + Menaquinol 8 [cytosol] + 0.5 O2 [cytosol] -> Water [cytosol] + 4 proton [extracellular space] + Menaquinone 8 [cytosol]. Cytochrome oxidase, proton pump (Menaquinol) (EC 1.10.3.12), encoded by 1053179.3.1452_5.peg or 1053179.3.1453_6.peg or 1053179.3.1454_7.peg or 1053179.3.1455_8.peg.
- proton + Menaquinone 8 + Nicotinamide adenine dinucleotide - reduced -> Menaquinol 8 + Nicotinamide adenine dinucleotide in the cytosol. NADH dehydrogenase (menaquinone-8 & 0 protons) (EC 1.6.5.3), encoded by ICU_RS17985 or WP_001110253.1 or ICU_RS02020 or WP_000215892.1 or WP_000856623.1 or WP_000950451.1 or WP_000682072.1 or ICU_RS02635 or ICU_RS02575. MetaNetX MNXR83428.
- 2 proton [cytosol] + Menaquinol 8 [cytosol] + 0.5 O2 [cytosol] -> Water [cytosol] + 2 proton [extracellular space] + Menaquinone 8 [cytosol]. cytochrome oxidase bd (menaquinol-8: 2 protons) (EC 1.10.3.12), encoded by 1053179.3.275_19.peg or 1053179.3.276_17.peg or 1053179.3.3050_19.peg or 1053179.3.3051_17.peg or 1053179.3.625_19.peg or 1053179.3.626_17.peg. MetaNetX MNXR68616.
- 3 proton [cytosol] + Menaquinone 8 [cytosol] + Nicotinamide adenine dinucleotide - reduced [cytosol] -> 2 proton [extracellular space] + Menaquinol 8 [cytosol] + Nicotinamide adenine dinucleotide [cytosol]. NADH dehydrogenase (menaquinone-8 & 2 protons) (EC 1.6.5.3), encoded by WP_001175552.1. MetaNetX MNXR69516.

Genes: ICU_RS00975, ICU_RS19245, ICU_RS09730, ICU_RS03355, ICU_RS00945, ICU_RS00970, ICU_RS00985, WP_000847215.1, ICU_RS00965, ICU_RS00980, ICU_RS07310, ICU_RS07325, ICU_RS07315, ICU_RS07320, ICU_RS16625, ICU_RS16630, ICU_RS16635, 1053179.3.1452_5.peg, 1053179.3.1453_6.peg, 1053179.3.1454_7.peg, 1053179.3.1455_8.peg, 1053179.3.275_19.peg, 1053179.3.276_17.peg, 1053179.3.3050_19.peg, 1053179.3.3051_17.peg, 1053179.3.625_19.peg, 1053179.3.626_17.peg, ICU_RS20495, ICU_RS20490, ICU_RS20485, ICU_RS20480, ICU_RS14655, ICU_RS02100, ICU_RS06125, WP_001078290.1, WP_000138492.1, ICU_RS15095, WP_000381990.1, ICU_RS03195, WP_001286169.1, WP_000448896.1, ICU_RS01410, ICU_RS17985, WP_001110253.1, ICU_RS02020, WP_000215892.1, WP_000856623.1, WP_000950451.1, WP_000682072.1, ICU_RS02635, ICU_RS02575, WP_001175552.1, ICU_RS01025, ICU_RS01010, ICU_RS01005, ICU_RS01045, ICU_RS01035, ICU_RS01040, ICU_RS01065, ICU_RS01050, ICU_RS01060, ICU_RS01055, ICU_RS01030, WP_000672794.1, WP_000161757.1